Pathway: Carbon metabolism - Sneathiella marina
KEGG pathway snea01200
Organism: Sneathiella marina (Prokaryotes > Bacteria > Alphaproteobacteria > Sneathiella)
Genes are placed on KEGG's reference pathway by orthology. The organism may not use every step.
Class: Pathway map

## Citrate cycle (TCA cycle, Krebs cycle) (module M00009, complete in this genome)
(1) Acetyl-CoA + Oxaloacetate <=> Citrate. Citrate + CoA <=> Acetyl-CoA + H2O + Oxaloacetate (R00351, EC 2.3.3.1). Catalysed by citrate synthase: gltA (NBZ79_10435).
(2) Citrate => Isocitrate. Citrate <=> cis-Aconitate + H2O (R01325, EC 4.2.1.3). Catalysed by aconitate hydratase A / 2-methylisocitrate dehydratase: acnA (NBZ79_01395). Then: Isocitrate <=> cis-Aconitate + H2O (R01900, EC 4.2.1.3). Catalysed by aconitate hydratase A / 2-methylisocitrate dehydratase: acnA. Alternatively: Citrate <=> Isocitrate (R01324, EC 4.2.1.3). Catalysed by aconitate hydratase A / 2-methylisocitrate dehydratase: acnA.
(3) Isocitrate => 2-Oxoglutarate. Isocitrate + NADP+ <=> Oxalosuccinate + NADPH + H+ (R01899, EC 1.1.1.42). Catalysed by isocitrate dehydrogenase: NBZ79_11120. Then: Oxalosuccinate <=> 2-Oxoglutarate + CO2 (R00268, EC 1.1.1.42). Catalysed by isocitrate dehydrogenase: NBZ79_11120. Alternatively: Isocitrate + NADP+ <=> 2-Oxoglutarate + CO2 + NADPH + H+ (R00267, EC 1.1.1.42). Catalysed by isocitrate dehydrogenase: NBZ79_11120.
(4) 2-Oxoglutarate + Enzyme N6-(lipoyl)lysine => [Dihydrolipoyllysine-residue succinyltransferase] S-succinyldihydrolipoyllysine. 2-Oxoglutarate + Thiamin diphosphate <=> 3-Carboxy-1-hydroxypropyl-ThPP + CO2 (R00621, EC 1.2.4.2). Catalysed by 2-oxoglutarate dehydrogenase E1 component: NBZ79_01620. Then: 3-Carboxy-1-hydroxypropyl-ThPP + Enzyme N6-(lipoyl)lysine <=> [Dihydrolipoyllysine-residue succinyltransferase] S-succinyldihydrolipoyllysine + Thiamin diphosphate (R03316, EC 1.2.4.2). Catalysed by 2-oxoglutarate dehydrogenase E1 component: NBZ79_01620. Alternatively: 2-Oxoglutarate + Enzyme N6-(lipoyl)lysine <=> [Dihydrolipoyllysine-residue succinyltransferase] S-succinyldihydrolipoyllysine + CO2 (R01700, EC 1.2.4.2). Catalysed by 2-oxoglutarate dehydrogenase E1 component: NBZ79_01620.
(5) [Dihydrolipoyllysine-residue succinyltransferase] S-succinyldihydrolipoyllysine => Succinyl-CoA + Enzyme N6-(dihydrolipoyl)lysine. Succinyl-CoA + Enzyme N6-(dihydrolipoyl)lysine <=> CoA + [Dihydrolipoyllysine-residue succinyltransferase] S-succinyldihydrolipoyllysine (R02570, EC 2.3.1.61). Catalysed by 2-oxoglutarate dehydrogenase E2 component (dihydrolipoamide succinyltransferase): odhB (NBZ79_01625).
(6) Enzyme N6-(dihydrolipoyl)lysine => Enzyme N6-(lipoyl)lysine. Enzyme N6-(dihydrolipoyl)lysine + NAD+ <=> Enzyme N6-(lipoyl)lysine + NADH + H+ (R07618, EC 1.8.1.4). Catalysed by dihydrolipoyl dehydrogenase: lpdA (NBZ79_01630), lpdA (NBZ79_10330).
  Alternative to steps 4-5: 2-Oxoglutarate <=> Succinyl-CoA. 2 Reduced ferredoxin + Succinyl-CoA + CO2 + 2 H+ <=> 2 Oxidized ferredoxin + 2-Oxoglutarate + CoA (R01197, EC 1.2.7.11, 1.2.7.3). Catalysed by 2-oxoglutarate/2-oxoacid ferredoxin oxidoreductase subunit alpha: NBZ79_03705; 2-oxoglutarate/2-oxoacid ferredoxin oxidoreductase subunit beta: NBZ79_03700.
(7) Succinyl-CoA <=> Succinate. ATP + Succinate + CoA <=> ADP + Orthophosphate + Succinyl-CoA (R00405, EC 6.2.1.5). Catalysed by succinyl-CoA synthetase alpha subunit: sucD (NBZ79_01615); succinyl-CoA synthetase beta subunit: sucC (NBZ79_01610).
(8) Succinate <=> Fumarate. Quinone + Succinate <=> Hydroquinone + Fumarate (R02164, EC 1.3.5.1). Catalysed by succinate dehydrogenase flavoprotein subunit: sdhA (NBZ79_01575); succinate dehydrogenase iron-sulfur subunit: NBZ79_01580; succinate dehydrogenase cytochrome b subunit: sdhC (NBZ79_01565); succinate dehydrogenase membrane anchor subunit: sdhD (NBZ79_01570).
(9) Fumarate <=> (S)-Malate. (S)-Malate <=> Fumarate + H2O (R01082, EC 4.2.1.2). Catalysed by fumarate hydratase, class I: NBZ79_15695.
(10) (S)-Malate <=> Oxaloacetate. (S)-Malate + NAD+ <=> Oxaloacetate + NADH + H+ (R00342, EC 1.1.1.37). Catalysed by malate dehydrogenase: mdh (NBZ79_01605).

## Glycolysis, core module involving three-carbon compounds (module M00002, complete in this genome)
(1) Glycerone phosphate <=> D-Glyceraldehyde 3-phosphate. D-Glyceraldehyde 3-phosphate <=> Glycerone phosphate (R01015, EC 5.3.1.1). Catalysed by triosephosphate isomerase (TIM): tpiA (NBZ79_10375).
(2) D-Glyceraldehyde 3-phosphate <=> 3-Phospho-D-glyceroyl phosphate. D-Glyceraldehyde 3-phosphate + Orthophosphate + NAD+ <=> 3-Phospho-D-glyceroyl phosphate + NADH + H+ (R01061, EC 1.2.1.12). Catalysed by glyceraldehyde 3-phosphate dehydrogenase (phosphorylating): gap (NBZ79_06810).
(3) 3-Phospho-D-glyceroyl phosphate <=> 3-Phospho-D-glycerate. ATP + 3-Phospho-D-glycerate <=> ADP + 3-Phospho-D-glyceroyl phosphate (R01512, EC 2.7.2.3). Catalysed by phosphoglycerate kinase: NBZ79_06805.
(4) 3-Phospho-D-glycerate <=> 2-Phospho-D-glycerate. 2-Phospho-D-glycerate <=> 3-Phospho-D-glycerate (R01518, EC 5.4.2.12). Catalysed by 2,3-bisphosphoglycerate-independent phosphoglycerate mutase: gpmI (NBZ79_01720).
(5) 2-Phospho-D-glycerate <=> Phosphoenolpyruvate. 2-Phospho-D-glycerate <=> Phosphoenolpyruvate + H2O (R00658, EC 4.2.1.11). Catalysed by enolase 1/2/3: eno (NBZ79_10355).
(6) Phosphoenolpyruvate => Pyruvate. ATP + Pyruvate <=> ADP + Phosphoenolpyruvate (R00200, EC 2.7.1.40). Catalysed by pyruvate kinase: pyk (NBZ79_07640).

## Pentose phosphate pathway, non-oxidative phase, fructose-6P => ribose-5P (module M00007, complete in this genome)
(1) D-Fructose 6-phosphate + D-Glyceraldehyde 3-phosphate <=> D-Erythrose 4-phosphate + D-Xylulose 5-phosphate (R01067, EC 2.2.1.1). Catalysed by transketolase: tkt (NBZ79_06815).
(2) D-Erythrose 4-phosphate + D-Fructose 6-phosphate <=> Sedoheptulose 7-phosphate + D-Glyceraldehyde 3-phosphate. Sedoheptulose 7-phosphate + D-Glyceraldehyde 3-phosphate <=> D-Erythrose 4-phosphate + D-Fructose 6-phosphate (R08575, EC 2.2.1.2). Catalysed by transaldolase: fsa (NBZ79_01655).
(3) Sedoheptulose 7-phosphate + D-Glyceraldehyde 3-phosphate <=> D-Ribose 5-phosphate + D-Xylulose 5-phosphate (R01641, EC 2.2.1.1). Catalysed by transketolase: tkt.
(4) D-Xylulose 5-phosphate <=> D-Ribulose 5-phosphate. D-Ribulose 5-phosphate <=> D-Xylulose 5-phosphate (R01529, EC 5.1.3.1). Catalysed by ribulose-phosphate 3-epimerase: rpe (NBZ79_19195).
(5) D-Ribulose 5-phosphate <=> D-Ribose 5-phosphate. D-Ribose 5-phosphate <=> D-Ribulose 5-phosphate (R01056, EC 5.3.1.6). Catalysed by ribose 5-phosphate isomerase A: rpiA (NBZ79_19130).

## Glycine cleavage system (module M00621, complete in this genome)
(1) Glycine + Lipoylprotein <=> [Protein]-S8-aminomethyldihydrolipoyllysine + CO2 (R03425, EC 1.4.4.2). Catalysed by glycine cleavage system P protein (glycine dehydrogenase) subunit 1: gcvPA (NBZ79_04225); glycine cleavage system P protein (glycine dehydrogenase) subunit 2: gcvPB (NBZ79_04230).
(2) [Protein]-S8-aminomethyldihydrolipoyllysine + Tetrahydrofolate <=> Dihydrolipoylprotein + 5,10-Methylenetetrahydrofolate + Ammonia (R04125, EC 2.1.2.10). Catalysed by glycine cleavage system T protein (aminomethyltransferase): gcvT (NBZ79_04215).
(3) Dihydrolipoylprotein => Lipoylprotein. Dihydrolipoylprotein + NAD+ <=> Lipoylprotein + NADH + H+ (R03815, EC 1.8.1.4). Catalysed by dihydrolipoyl dehydrogenase: lpdA.
(4) From the substrate of step 2: Glycine + Tetrahydrofolate => Ammonia + 5,10-Methylenetetrahydrofolate. Glycine + Tetrahydrofolate + NAD+ <=> 5,10-Methylenetetrahydrofolate + Ammonia + CO2 + NADH + H+ (R01221, EC 1.4.1.27). Catalysed by glycine cleavage system P protein (glycine dehydrogenase) subunit 1: gcvPA; glycine cleavage system P protein (glycine dehydrogenase) subunit 2: gcvPB; dihydrolipoyl dehydrogenase: lpdA; glycine cleavage system T protein (aminomethyltransferase): gcvT; glycine cleavage system H protein: gcvH (NBZ79_04220).

## Serine biosynthesis, glycerate-3P => serine (module M00020, complete in this genome)
(1) 3-Phospho-D-glycerate => 3-Phosphonooxypyruvate. 3-Phospho-D-glycerate + NAD+ <=> 3-Phosphonooxypyruvate + NADH + H+ (R01513, EC 1.1.1.95). Catalysed by D-3-phosphoglycerate dehydrogenase / 2-oxoglutarate reductase: serA (NBZ79_06950), NBZ79_18000.
(2) 3-Phosphonooxypyruvate => O-Phospho-L-serine. O-Phospho-L-serine + 2-Oxoglutarate <=> 3-Phosphonooxypyruvate + L-Glutamate (R04173, EC 2.6.1.52). Catalysed by phosphoserine aminotransferase: NBZ79_06945.
(3) O-Phospho-L-serine => L-Serine. O-Phospho-L-serine + H2O <=> L-Serine + Orthophosphate (R00582, EC 3.1.3.3). Catalysed by phosphoserine phosphatase: serB (NBZ79_07330).

## Cysteine biosynthesis, serine => cysteine (module M00021, complete in this genome)
(1) L-Serine => O-Acetyl-L-serine. L-Serine + Acetyl-CoA <=> O-Acetyl-L-serine + CoA (R00586, EC 2.3.1.30). Catalysed by serine O-acetyltransferase: cysE (NBZ79_12335).
(2) O-Acetyl-L-serine + Hydrogen sulfide => L-Cysteine. O-Acetyl-L-serine + Hydrogen sulfide <=> L-Cysteine + Acetate (R00897, EC 2.5.1.47). Catalysed by cysteine synthase: NBZ79_12230, NBZ79_18960, cysK (NBZ79_19495).

## CAM (Crassulacean acid metabolism), light (module M00169, complete in this genome)
(1) (S)-Malate <=> Pyruvate + CO2. (S)-Malate + NADP+ <=> Pyruvate + CO2 + NADPH + H+ (R00216, EC 1.1.1.40). Catalysed by malate dehydrogenase (oxaloacetate-decarboxylating)(NADP+): NBZ79_13675, NBZ79_18685.
(2) Pyruvate => Phosphoenolpyruvate. ATP + Pyruvate + Orthophosphate <=> AMP + Phosphoenolpyruvate + Diphosphate (R00206, EC 2.7.9.1). Catalysed by pyruvate, orthophosphate dikinase: ppdK (NBZ79_07300).

## Ethylmalonyl pathway (module M00373, partly present)
(1) Acetyl-CoA <=> Acetoacetyl-CoA. 2 Acetyl-CoA <=> CoA + Acetoacetyl-CoA (R00238, EC 2.3.1.16, 2.3.1.9). Catalysed by acetyl-CoA C-acetyltransferase: NBZ79_06035, NBZ79_06320, NBZ79_13645, NBZ79_14110, NBZ79_15105, NBZ79_16390, NBZ79_17845, NBZ79_18190.
(2) Acetoacetyl-CoA <=> (R)-3-Hydroxybutanoyl-CoA. (R)-3-Hydroxybutanoyl-CoA + NADP+ <=> Acetoacetyl-CoA + NADPH + H+ (R01977, EC 1.1.1.36). Catalysed by acetoacetyl-CoA reductase: phbB (NBZ79_18185).
(3) (R)-3-Hydroxybutanoyl-CoA <=> Crotonoyl-CoA. (R)-3-Hydroxybutanoyl-CoA <=> Crotonoyl-CoA + H2O (R03027, EC 4.2.1.55). Catalysed by 3-hydroxybutyryl-CoA dehydratase: NBZ79_03935.
(4) Crotonoyl-CoA => (2S)-Ethylmalonyl-CoA. (2S)-Ethylmalonyl-CoA + NADP+ <=> Crotonoyl-CoA + CO2 + NADPH + H+ (R09291, EC 1.3.1.85). Catalysed by crotonyl-CoA carboxylase/reductase: ccrA (NBZ79_17900).
(5) (2S)-Ethylmalonyl-CoA <=> (2R)-Ethylmalonyl-CoA (R09979, EC 5.1.99.1). Catalysed by methylmalonyl-CoA/ethylmalonyl-CoA epimerase: mce (NBZ79_10545).
(6) (2R)-Ethylmalonyl-CoA <=> (2S)-Methylsuccinyl-CoA (R09292, EC 5.4.99.63). Catalysed by ethylmalonyl-CoA mutase: NBZ79_17905.
(7) (2S)-Methylsuccinyl-CoA => 2-Methylfumaryl-CoA. (2S)-Methylsuccinyl-CoA + Electron-transferring flavoprotein <=> 2-Methylfumaryl-CoA + Reduced electron-transferring flavoprotein (R09293, EC 1.3.8.12). Catalysed by (2S)-methylsuccinyl-CoA dehydrogenase: NBZ79_17895.
(8) 2-Methylfumaryl-CoA <=> L-erythro-3-Methylmalyl-CoA. L-erythro-3-Methylmalyl-CoA <=> 2-Methylfumaryl-CoA + H2O (R05076, EC 4.2.1.148). Catalysed by 2-methylfumaryl-CoA hydratase: NBZ79_01560.
(9) L-erythro-3-Methylmalyl-CoA <=> Propanoyl-CoA + Glyoxylate. Propanoyl-CoA + Glyoxylate <=> L-erythro-3-Methylmalyl-CoA (R00934, EC 4.1.3.24). Catalysed by malyl-CoA/(S)-citramalyl-CoA lyase: NBZ79_03900.
(10) Glyoxylate <=> L-Malyl-CoA. L-Malyl-CoA <=> Acetyl-CoA + Glyoxylate (R00473, EC 4.1.3.24). Catalysed by malyl-CoA/(S)-citramalyl-CoA lyase: NBZ79_03900.
(11) L-Malyl-CoA => (S)-Malate. Reaction R10612. No gene is listed for this step.
(12) From the product of step 9: Propanoyl-CoA => (S)-Methylmalonyl-CoA. ATP + Propanoyl-CoA + HCO3- <=> ADP + Orthophosphate + (S)-Methylmalonyl-CoA (R01859, EC 6.4.1.3). Catalysed by propionyl-CoA carboxylase beta subunit: NBZ79_13740.
(13) (S)-Methylmalonyl-CoA => (R)-Methylmalonyl-CoA. (R)-Methylmalonyl-CoA <=> (S)-Methylmalonyl-CoA (R02765, EC 5.1.99.1). Catalysed by methylmalonyl-CoA/ethylmalonyl-CoA epimerase: mce.
(14) (R)-Methylmalonyl-CoA <=> Succinyl-CoA (R00833, EC 5.4.99.2). Catalysed by methylmalonyl-CoA mutase: scpA (NBZ79_03790).

## Reductive pentose phosphate cycle (Calvin cycle) (module M00165, partly present)
(1) CO2 + D-Ribulose 1,5-bisphosphate => 3-Phospho-D-glycerate. Reaction R00024. No gene is listed for this step.
(2) 3-Phospho-D-glycerate <=> 3-Phospho-D-glyceroyl phosphate. Reaction R01512 (NBZ79_06805), as in step 3 of module M00002.
(3) 3-Phospho-D-glyceroyl phosphate <=> D-Glyceraldehyde 3-phosphate. Reaction R01061 (gap), as in step 2 of module M00002.
(4) D-Glyceraldehyde 3-phosphate <=> Glycerone phosphate. Reaction R01015 (tpiA), as in step 1 of module M00002.
(5) D-Glyceraldehyde 3-phosphate + Glycerone phosphate <=> D-Fructose 1,6-bisphosphate. D-Fructose 1,6-bisphosphate <=> Glycerone phosphate + D-Glyceraldehyde 3-phosphate (R01068, EC 4.1.2.13). Catalysed by fructose-bisphosphate aldolase, class I: NBZ79_06800; fructose-bisphosphate aldolase, class II: fbaA (NBZ79_17635).
(6) D-Fructose 1,6-bisphosphate => D-Fructose 6-phosphate. D-Fructose 1,6-bisphosphate + H2O <=> D-Fructose 6-phosphate + Orthophosphate (R00762, EC 3.1.3.11). Catalysed by fructose-1,6-bisphosphatase II / sedoheptulose-1,7-bisphosphatase: glpX (NBZ79_12680).
(7) D-Fructose 6-phosphate + D-Glyceraldehyde 3-phosphate <=> D-Erythrose 4-phosphate + D-Xylulose 5-phosphate. Reaction R01067 (tkt), as in step 1 of module M00007.
(8) D-Erythrose 4-phosphate + Glycerone phosphate => Sedoheptulose 1,7-bisphosphate. Sedoheptulose 1,7-bisphosphate <=> Glycerone phosphate + D-Erythrose 4-phosphate (R01829, EC 4.1.2.13). Catalysed by fructose-bisphosphate aldolase, class I: NBZ79_06800; fructose-bisphosphate aldolase, class II: fbaA.
(9) From the product of step 7: D-Erythrose 4-phosphate + D-Fructose 6-phosphate <=> Sedoheptulose 7-phosphate + D-Glyceraldehyde 3-phosphate. Reaction R08575 (fsa), as in step 2 of module M00007.
(10) From the product of step 8: Sedoheptulose 1,7-bisphosphate => Sedoheptulose 7-phosphate. Sedoheptulose 1,7-bisphosphate + H2O <=> Sedoheptulose 7-phosphate + Orthophosphate (R01845, EC 3.1.3.11, 3.1.3.37). Catalysed by fructose-1,6-bisphosphatase II / sedoheptulose-1,7-bisphosphatase: glpX.
(11) Sedoheptulose 7-phosphate + D-Glyceraldehyde 3-phosphate <=> D-Ribose 5-phosphate + D-Xylulose 5-phosphate. Reaction R01641 (tkt), as in step 3 of module M00007.
(12) D-Ribose 5-phosphate <=> D-Ribulose 5-phosphate. Reaction R01056 (rpiA), as in step 5 of module M00007.
(13) From the product of step 11: D-Xylulose 5-phosphate <=> D-Ribulose 5-phosphate. Reaction R01529 (rpe), as in step 4 of module M00007.
(14) D-Ribulose 5-phosphate => D-Ribulose 1,5-bisphosphate. Reaction R01523. No gene is listed for this step.

## 3-Hydroxypropionate bi-cycle (module M00376, partly present)
(1) Acetyl-CoA => Malonyl-CoA. ATP + Acetyl-CoA + HCO3- <=> ADP + Orthophosphate + Malonyl-CoA (R00742, EC 6.4.1.2). Catalysed by acetyl-CoA carboxylase, biotin carboxylase subunit: NBZ79_01210, accC (NBZ79_09805); acetyl-CoA carboxylase carboxyl transferase subunit alpha: NBZ79_03905; acetyl-CoA carboxylase carboxyl transferase subunit beta: accD (NBZ79_00435); acetyl-CoA carboxylase biotin carboxyl carrier protein: NBZ79_01205, accB (NBZ79_09810), NBZ79_15855.
(2) Malonyl-CoA => 3-Oxopropanoate. Reaction R00740. No gene is listed for this step.
(3) 3-Oxopropanoate => 3-Hydroxypropanoate. Reaction R09289. No gene is listed for this step.
(4) 3-Hydroxypropanoate => 3-Hydroxypropionyl-CoA. Reaction R09286. No gene is listed for this step.
(5) 3-Hydroxypropionyl-CoA => Propenoyl-CoA. Reaction R03045. No gene is listed for this step.
(6) Propenoyl-CoA => Propanoyl-CoA. Reaction R00919. No gene is listed for this step.
(7) Propanoyl-CoA => (S)-Methylmalonyl-CoA. Reaction R01859 (NBZ79_13740), as in step 12 of module M00373.
(8) (S)-Methylmalonyl-CoA => (R)-Methylmalonyl-CoA. Reaction R02765 (mce), as in step 13 of module M00373.
(9) (R)-Methylmalonyl-CoA => Succinyl-CoA. Reaction R00833 (scpA), as in step 14 of module M00373.
(10) Succinyl-CoA <=> Succinate. Reaction R00406. No gene is listed for this step.
(11) Succinate <=> Fumarate. Reaction R02164 (sdhA, NBZ79_01580, sdhC, sdhD), as in step 8 of module M00009.
(12) Fumarate <=> (S)-Malate. Reaction R01082 (NBZ79_15695), as in step 9 of module M00009.
(13) (S)-Malate <=> L-Malyl-CoA. Reaction R00406. No gene is listed for this step.
(14) L-Malyl-CoA <=> Acetyl-CoA + Glyoxylate. Reaction R00473 (NBZ79_03900), as in step 10 of module M00373.
(15) From the product of step 6: Propanoyl-CoA <=> L-erythro-3-Methylmalyl-CoA. Reaction R00934 (NBZ79_03900), as in step 9 of module M00373.
(16) L-erythro-3-Methylmalyl-CoA <=> 2-Methylfumaryl-CoA. Reaction R05076 (NBZ79_01560), as in step 8 of module M00373.
(17) 2-Methylfumaryl-CoA => 3-Methylfumaryl-CoA. Reaction R09283. No gene is listed for this step.
(18) 3-Methylfumaryl-CoA => (3S)-Citramalyl-CoA. 3-Methylfumaryl-CoA + H2O <=> (3S)-Citramalyl-CoA (R09282, EC 4.2.1.153). Catalysed by 3-methylfumaryl-CoA hydratase: NBZ79_16605.
(19) (3S)-Citramalyl-CoA <=> Acetyl-CoA + Pyruvate (R00237, EC 4.1.3.25). Catalysed by malyl-CoA/(S)-citramalyl-CoA lyase: NBZ79_03900.

## Reductive citrate cycle (Arnon-Buchanan cycle) (module M00173, partly present)
(1) Acetyl-CoA <=> Pyruvate. 2 Reduced ferredoxin + Acetyl-CoA + CO2 + 2 H+ <=> 2 Oxidized ferredoxin + Pyruvate + CoA (R01196, EC 1.2.7.11). Catalysed by 2-oxoglutarate/2-oxoacid ferredoxin oxidoreductase subunit alpha: NBZ79_03705; 2-oxoglutarate/2-oxoacid ferredoxin oxidoreductase subunit beta: NBZ79_03700.
(2) Pyruvate => Phosphoenolpyruvate. Reaction R00206 (ppdK), as in step 2 of module M00169.
(3) Phosphoenolpyruvate => Oxaloacetate. Orthophosphate + Oxaloacetate <=> H2O + Phosphoenolpyruvate + CO2 (R00345, EC 4.1.1.31). Catalysed by phosphoenolpyruvate carboxylase: ppc (NBZ79_17085).
(4) Oxaloacetate <=> (S)-Malate. Reaction R00342 (mdh), as in step 10 of module M00009.
(5) (S)-Malate <=> Fumarate. Reaction R01082 (NBZ79_15695), as in step 9 of module M00009.
(6) Fumarate <=> Succinate. Reaction R02164 (sdhA, NBZ79_01580, sdhC, sdhD), as in step 8 of module M00009.
(7) Succinate <=> Succinyl-CoA. Reaction R00405 (sucD, sucC), as in step 7 of module M00009.
(8) Succinyl-CoA <=> 2-Oxoglutarate. Reaction R01197 (NBZ79_03705, NBZ79_03700), as in the alternative to steps 4-5 of module M00009.
(9) 2-Oxoglutarate <=> Isocitrate. Reaction R00267 (NBZ79_11120), as in step 3 of module M00009.
(10) Isocitrate => cis-Aconitate. Reaction R01900 (acnA), as in step 2 of module M00009.
(11) cis-Aconitate => Citrate. Reaction R01325 (acnA), as in step 2 of module M00009.
(12) Citrate => (3S)-Citryl-CoA. Reaction R01322. No gene is listed for this step.
(13) (3S)-Citryl-CoA => Oxaloacetate + Acetyl-CoA. Reaction R00354. No gene is listed for this step.

## Formaldehyde assimilation, serine pathway (module M00346, partly present)
(1) Glycine => L-Serine. 5,10-Methylenetetrahydrofolate + Glycine + H2O <=> Tetrahydrofolate + L-Serine (R00945, EC 2.1.2.1). Catalysed by glycine hydroxymethyltransferase: NBZ79_00655, NBZ79_12930.
(2) L-Serine => Hydroxypyruvate. L-Serine + Glyoxylate <=> Hydroxypyruvate + Glycine (R00588, EC 2.6.1.45). Catalysed by alanine-glyoxylate transaminase / serine-glyoxylate transaminase / serine-pyruvate transaminase: NBZ79_02450, NBZ79_16025.
(3) Hydroxypyruvate => D-Glycerate. Reaction R01388. No gene is listed for this step.
(4) D-Glycerate => 2-Phospho-D-glycerate. D-Glycerate + ATP <=> 2-Phospho-D-glycerate + ADP (R08572, EC 2.7.1.165). Catalysed by glycerate 2-kinase: NBZ79_08815.
(5) 2-Phospho-D-glycerate <=> Phosphoenolpyruvate. Reaction R00658 (eno), as in step 5 of module M00002.
(6) Phosphoenolpyruvate => Oxaloacetate. Reaction R00345 (ppc), as in step 3 of module M00173.
(7) Oxaloacetate <=> (S)-Malate. Reaction R00342 (mdh), as in step 10 of module M00009.
(8) (S)-Malate => L-Malyl-CoA. Reaction R01256. No gene is listed for this step.
(9) L-Malyl-CoA <=> Glyoxylate. Reaction R00473 (NBZ79_03900), as in step 10 of module M00373.
(10) Glyoxylate => Glycine. Reaction R00588 (NBZ79_02450, NBZ79_16025), as in step 2 of module M00346.

## Further reactions
  (S)-3-Hydroxybutanoyl-CoA <=> Acetoacetyl-CoA. (S)-3-Hydroxybutanoyl-CoA + NAD+ <=> Acetoacetyl-CoA + NADH + H+ (R01975, EC 1.1.1.35). Catalysed by 3-hydroxyacyl-CoA dehydrogenase: NBZ79_02225, NBZ79_04395, NBZ79_08695.
  alpha-D-Glucose 6-phosphate <=> D-Fructose 6-phosphate (R13199, EC 5.3.1.9). Catalysed by glucose-6-phosphate isomerase: pgi (NBZ79_17120).
  Hydrogen peroxide => Oxygen. 2 Hydrogen peroxide <=> Oxygen + 2 H2O (R00009, EC 1.11.1.6). Catalysed by catalase: NBZ79_03130.
  Glyoxylate + L-Glutamate => 2-Oxoglutarate + Glycine. Glycine + 2-Oxoglutarate <=> Glyoxylate + L-Glutamate (R00372, EC 2.6.1.44). Catalysed by alanine-glyoxylate transaminase / serine-glyoxylate transaminase / serine-pyruvate transaminase: NBZ79_02450, NBZ79_16025.
  Glyoxylate => Glycine. L-Alanine + Glyoxylate <=> Pyruvate + Glycine (R00369, EC 2.6.1.44). Catalysed by alanine-glyoxylate transaminase / serine-glyoxylate transaminase / serine-pyruvate transaminase: NBZ79_02450, NBZ79_16025.
  (S)-Malate <=> Pyruvate. (S)-Malate + NAD+ <=> Pyruvate + CO2 + NADH + H+ (R00214, EC 1.1.1.38). Catalysed by malate dehydrogenase (oxaloacetate-decarboxylating): NBZ79_09085.
  Acetyl phosphate <=> Acetyl-CoA. Acetyl-CoA + Orthophosphate <=> CoA + Acetyl phosphate (R00230, EC 2.3.1.8). Catalysed by phosphate acetyltransferase: pta (NBZ79_17470).
  Acetate => Acetyl-CoA. ATP + Acetate + CoA <=> AMP + Diphosphate + Acetyl-CoA (R00235, EC 6.2.1.1). Catalysed by acetyl-CoA synthetase: acs (NBZ79_04555), NBZ79_06360.
  Formate + Tetrahydrofolate => 10-Formyltetrahydrofolate. Tetrahydrofolate + Formate + ATP <=> ADP + Orthophosphate + 10-Formyltetrahydrofolate (R00943, EC 6.3.4.3). Catalysed by formate--tetrahydrofolate ligase: NBZ79_08400.
  10-Formyltetrahydrofolate => 5,10-Methenyltetrahydrofolate. 5,10-Methenyltetrahydrofolate + H2O <=> 10-Formyltetrahydrofolate + H+ (R01655, EC 3.5.4.9). Catalysed by methylenetetrahydrofolate dehydrogenase (NADP+) / methenyltetrahydrofolate cyclohydrolase: folD (NBZ79_16825).
  5,10-Methenyltetrahydrofolate => 5,10-Methylenetetrahydrofolate. 5,10-Methylenetetrahydrofolate + NADP+ <=> 5,10-Methenyltetrahydrofolate + NADPH (R01220, EC 1.5.1.5). Catalysed by methylenetetrahydrofolate dehydrogenase (NADP+) / methenyltetrahydrofolate cyclohydrolase: folD.
  5,10-Methylenetetrahydrofolate => 5-Methyltetrahydrofolate. 5-Methyltetrahydrofolate + NAD+ <=> 5,10-Methylenetetrahydrofolate + NADH + H+ (R07168, EC 1.5.1.54). Catalysed by methylenetetrahydrofolate reductase (NADH): metF (NBZ79_08220), NBZ79_08380.
  Propanoyl-CoA => Propenoyl-CoA. Electron-transferring flavoprotein + Propanoyl-CoA <=> Reduced electron-transferring flavoprotein + Propenoyl-CoA (R04432, EC 1.3.8.1). Catalysed by butyryl-CoA dehydrogenase: NBZ79_13640.
  3-Oxopropanoate => Acetyl-CoA. 3-Oxopropanoate + CoA + NAD+ <=> Acetyl-CoA + CO2 + NADH + H+ (R00705, EC 1.2.1.18, 1.2.1.27). Catalysed by malonate-semialdehyde dehydrogenase (acetylating) / methylmalonate-semialdehyde dehydrogenase: NBZ79_15325.
  3-Oxopropanoate => Acetyl-CoA. 3-Oxopropanoate + CoA + NADP+ <=> Acetyl-CoA + CO2 + NADPH + H+ (R00706, EC 1.2.1.18). Catalysed by malonate-semialdehyde dehydrogenase (acetylating) / methylmalonate-semialdehyde dehydrogenase: NBZ79_15325.
  Trimethylamine => 2-(Methylthio)ethanesulfonate. Trimethylamine + Coenzyme M <=> 2-(Methylthio)ethanesulfonate + Dimethylamine (R09124, EC 2.1.1.250). Catalysed by trimethylamine---corrinoid protein Co-methyltransferase: NBZ79_06215, NBZ79_08350, NBZ79_08555.
  Oxaloacetate => Phosphoenolpyruvate. ATP + Oxaloacetate <=> ADP + Phosphoenolpyruvate + CO2 (R00341, EC 4.1.1.49). Catalysed by phosphoenolpyruvate carboxykinase (ATP): NBZ79_19470.
  D-Ribose 5-phosphate <=> 5-Phospho-alpha-D-ribose 1-diphosphate. ATP + D-Ribose 5-phosphate <=> AMP + 5-Phospho-alpha-D-ribose 1-diphosphate (R01049, EC 2.7.6.1). Catalysed by ribose-phosphate pyrophosphokinase: NBZ79_05120.
  (Z)-But-2-ene-1,2,3-tricarboxylate <=> (2S,3R)-3-Hydroxybutane-1,2,3-tricarboxylate. (2S,3R)-3-Hydroxybutane-1,2,3-tricarboxylate <=> (Z)-But-2-ene-1,2,3-tricarboxylate + H2O (R04425, EC 4.2.1.99). Catalysed by aconitate hydratase A / 2-methylisocitrate dehydratase: acnA.
  (S)-Malate <=> Acetyl-CoA + Glyoxylate. (S)-Malate + CoA <=> Acetyl-CoA + H2O + Glyoxylate (R00472, EC 2.3.3.9). Catalysed by malate synthase: NBZ79_01870.
  Pyruvate => Acetyl-CoA. Pyruvate + CoA + NAD+ <=> Acetyl-CoA + CO2 + NADH + H+ (R00209, EC 1.2.1.104). Catalysed by pyruvate dehydrogenase E1 component subunit alpha: pdhA (NBZ79_10345); pyruvate dehydrogenase E1 component subunit beta: NBZ79_10340; dihydrolipoyl dehydrogenase: lpdA; pyruvate dehydrogenase E2 component (dihydrolipoyllysine-residue acetyltransferase): NBZ79_10335.
  Butanoyl-CoA => Crotonoyl-CoA. Butanoyl-CoA + FAD <=> FADH2 + Crotonoyl-CoA (R01175, EC 1.3.8.1). Catalysed by butyryl-CoA dehydrogenase: NBZ79_13640.
  (S)-3-Hydroxybutanoyl-CoA <=> Acetoacetyl-CoA. (S)-3-Hydroxybutanoyl-CoA + NADP+ <=> Acetoacetyl-CoA + NADPH + H+ (R01976, EC 1.1.1.157). Catalysed by 3-hydroxybutyryl-CoA dehydrogenase: NBZ79_00900, NBZ79_17855.
  2-Oxoglutarate => Succinyl-CoA. 2-Oxoglutarate + CoA + NAD+ <=> Succinyl-CoA + CO2 + NADH + H+ (R08549, EC 1.2.1.105). Catalysed by 2-oxoglutarate dehydrogenase E1 component: NBZ79_01620; dihydrolipoyl dehydrogenase: lpdA; 2-oxoglutarate dehydrogenase E2 component (dihydrolipoamide succinyltransferase): odhB.
  alpha-D-Glucose 6-phosphate <=> beta-D-Fructose 6-phosphate (R02740, EC 5.3.1.9). Catalysed by glucose-6-phosphate isomerase: pgi.
  L-Serine => Ammonia + Pyruvate. L-Serine <=> Pyruvate + Ammonia (R00220, EC 4.3.1.17, 4.3.1.19). Catalysed by L-serine dehydratase: NBZ79_14975; threonine dehydratase: NBZ79_02335, eutB (NBZ79_05515), NBZ79_11625.
  Formate => CO2. Formate + NAD+ <=> H+ + CO2 + NADH (R00519, EC 1.17.1.9). Catalysed by formate dehydrogenase major subunit: fdhF (NBZ79_15290); formate dehydrogenase beta subunit: NBZ79_15285.
  Formaldehyde => Formate. S-Formylglutathione + H2O <=> Formate + Glutathione (R00527, EC 3.1.2.12). Catalysed by S-formylglutathione hydrolase: fghA (NBZ79_08490).
  Formaldehyde => Formate. S-(Hydroxymethyl)glutathione + NAD+ <=> S-Formylglutathione + NADH + H+ (R06983, EC 1.1.1.284). Catalysed by S-(hydroxymethyl)glutathione dehydrogenase / alcohol dehydrogenase: NBZ79_08495, NBZ79_14775, NBZ79_19060.
  Links beta-D-Glucose and D-Glucono-1,5-lactone. beta-D-Glucose + NAD+ <=> D-Glucono-1,5-lactone + NADH + H+ (R01520, EC 1.1.1.47). Catalysed by glucose 1-dehydrogenase: NBZ79_05335.
  D-Glucono-1,5-lactone => D-Gluconic acid. D-Glucono-1,5-lactone + H2O <=> D-Gluconic acid (R01519, EC 3.1.1.17). Catalysed by gluconolactonase: NBZ79_09280.
  Links beta-D-Glucose and D-Glucono-1,5-lactone. beta-D-Glucose + NADP+ <=> D-Glucono-1,5-lactone + NADPH + H+ (R01521, EC 1.1.1.47). Catalysed by glucose 1-dehydrogenase: NBZ79_05335.

## Modules complete in this genome
  Serine biosynthesis, glycerate-3P => serine (M00020)
  Cysteine biosynthesis, serine => cysteine (M00021)
  Citrate cycle, first carbon oxidation, oxaloacetate => 2-oxoglutarate (M00010)
  Citrate cycle, second carbon oxidation, 2-oxoglutarate => oxaloacetate (M00011)
  Glycolysis, core module involving three-carbon compounds (M00002)
  PRPP biosynthesis, ribose-5P => PRPP (M00005)
  Pentose phosphate pathway, non-oxidative phase, fructose-6P => ribose-5P (M00007)
  Citrate cycle (TCA cycle, Krebs cycle) (M00009)
  Glycine cleavage system (M00621)
  CAM (Crassulacean acid metabolism), dark (M00168)
  Pyruvate oxidation, pyruvate => acetyl-CoA (M00307)
  CAM (Crassulacean acid metabolism), light (M00169)
